A KEGG organism pathway
Organism: Salmonella enterica subsp. enterica serovar Enteritidis EC20090135 (Prokaryotes > Bacteria > Enterobacteria > Salmonella)
Projected from a reference pathway through KEGG orthologs, so not all of it need apply to this organism.

Reaction sequence 1
1. Pyruvate => (S)-2-Acetolactate. (S)-2-Acetolactate + CO2 <=> 2 Pyruvate (R00226, EC 2.2.1.6). Catalysed by acetolactate synthase I/II/III large subunit: AU38_00580, AU38_18440, AU38_19135; acetolactate synthase I/III small subunit: ilvH (AU38_00585), AU38_18435; acetolactate synthase II small subunit: ilvM (AU38_19140).
2. (S)-2-Acetolactate <=> 3-Hydroxy-3-methyl-2-oxobutanoic acid (R05071, EC 1.1.1.86). Catalysed by ketol-acid reductoisomerase: AU38_19175.
3. 3-Hydroxy-3-methyl-2-oxobutanoic acid => (R)-2,3-Dihydroxy-3-methylbutanoate. (R)-2,3-Dihydroxy-3-methylbutanoate + NADP+ <=> 3-Hydroxy-3-methyl-2-oxobutanoic acid + NADPH + H+ (R04440, EC 1.1.1.86). Catalysed by ketol-acid reductoisomerase: AU38_19175.
  Alternative to steps 2-3: (S)-2-Acetolactate => (R)-2,3-Dihydroxy-3-methylbutanoate. (R)-2,3-Dihydroxy-3-methylbutanoate + NADP+ <=> (S)-2-Acetolactate + NADPH + H+ (R04439, EC 1.1.1.86). Catalysed by ketol-acid reductoisomerase: AU38_19175.
4. (R)-2,3-Dihydroxy-3-methylbutanoate => 3-Methyl-2-oxobutanoic acid. (R)-2,3-Dihydroxy-3-methylbutanoate <=> 3-Methyl-2-oxobutanoic acid + H2O (R04441, EC 4.2.1.9). Catalysed by dihydroxy-acid dehydratase: AU38_17120, AU38_19150.
5. 3-Methyl-2-oxobutanoic acid <=> L-Valine. L-Valine + 2-Oxoglutarate <=> 3-Methyl-2-oxobutanoic acid + L-Glutamate (R01214, EC 2.6.1.42). Catalysed by branched-chain amino acid aminotransferase: AU38_19145.
6. New starting compound: 2-Oxobutanoate => (S)-2-Aceto-2-hydroxybutanoate. Pyruvate + 2-Oxobutanoate <=> (S)-2-Aceto-2-hydroxybutanoate + CO2 (R08648, EC 2.2.1.6). Catalysed by acetolactate synthase I/II/III large subunit: AU38_00580, AU38_18440, AU38_19135; acetolactate synthase I/III small subunit: ilvH, AU38_18435; acetolactate synthase II small subunit: ilvM.
7. (S)-2-Aceto-2-hydroxybutanoate <=> (R)-3-Hydroxy-3-methyl-2-oxopentanoate (R05069, EC 1.1.1.86). Catalysed by ketol-acid reductoisomerase: AU38_19175.
8. (R)-3-Hydroxy-3-methyl-2-oxopentanoate => (R)-2,3-Dihydroxy-3-methylpentanoate. (R)-2,3-Dihydroxy-3-methylpentanoate + NADP+ <=> (R)-3-Hydroxy-3-methyl-2-oxopentanoate + NADPH + H+ (R05068, EC 1.1.1.86). Catalysed by ketol-acid reductoisomerase: AU38_19175.
9. (R)-2,3-Dihydroxy-3-methylpentanoate => (S)-3-Methyl-2-oxopentanoic acid. (R)-2,3-Dihydroxy-3-methylpentanoate <=> (S)-3-Methyl-2-oxopentanoic acid + H2O (R05070, EC 4.2.1.9). Catalysed by dihydroxy-acid dehydratase: AU38_17120, AU38_19150.
10. (S)-3-Methyl-2-oxopentanoic acid <=> L-Isoleucine. L-Isoleucine + 2-Oxoglutarate <=> (S)-3-Methyl-2-oxopentanoic acid + L-Glutamate (R02199, EC 2.6.1.42). Catalysed by branched-chain amino acid aminotransferase: AU38_19145.

Reaction sequence 2
1. Oxaloacetate + Acetyl-CoA => Citrate. Citrate + CoA <=> Acetyl-CoA + H2O + Oxaloacetate (R00351, EC 2.3.3.1, 2.3.3.5). Catalysed by citrate synthase: gltA (AU38_03510); 2-methylcitrate synthase: AU38_01780.
2. Citrate => Isocitrate. Citrate <=> cis-Aconitate + H2O (R01325, EC 4.2.1.3). Catalysed by aconitate hydratase 2 / 2-methylisocitrate dehydratase: AU38_00805; aconitate hydratase A / 2-methylisocitrate dehydratase: AU38_06805. Then: Isocitrate <=> cis-Aconitate + H2O (R01900, EC 4.2.1.3). Catalysed by aconitate hydratase 2 / 2-methylisocitrate dehydratase: AU38_00805; aconitate hydratase A / 2-methylisocitrate dehydratase: AU38_06805. Alternatively: Citrate <=> Isocitrate (R01324, EC 4.2.1.3). Catalysed by aconitate hydratase 2 / 2-methylisocitrate dehydratase: AU38_00805; aconitate hydratase A / 2-methylisocitrate dehydratase: AU38_06805.
3. Isocitrate => 2-Oxoglutarate. Isocitrate + NADP+ <=> Oxalosuccinate + NADPH + H+ (R01899, EC 1.1.1.42). Catalysed by isocitrate dehydrogenase: AU38_09380. Then: Oxalosuccinate <=> 2-Oxoglutarate + CO2 (R00268, EC 1.1.1.42). Catalysed by isocitrate dehydrogenase: AU38_09380. Alternatively: Isocitrate + NADP+ <=> 2-Oxoglutarate + CO2 + NADPH + H+ (R00267, EC 1.1.1.42). Catalysed by isocitrate dehydrogenase: AU38_09380.

Reaction sequence 3
1. L-Glutamate => N-Acetyl-L-glutamate. Acetyl-CoA + L-Glutamate <=> CoA + N-Acetyl-L-glutamate (R00259, EC 2.3.1.1). Catalysed by amino-acid N-acetyltransferase: AU38_14400.
2. N-Acetyl-L-glutamate => N-Acetyl-L-glutamate 5-phosphate. ATP + N-Acetyl-L-glutamate <=> ADP + N-Acetyl-L-glutamate 5-phosphate (R02649, EC 2.7.2.8). Catalysed by acetylglutamate kinase: AU38_20245.
3. N-Acetyl-L-glutamate 5-phosphate => N-Acetyl-L-glutamate 5-semialdehyde. N-Acetyl-L-glutamate 5-semialdehyde + Orthophosphate + NADP+ <=> N-Acetyl-L-glutamate 5-phosphate + NADPH + H+ (R03443, EC 1.2.1.38). Catalysed by N-acetyl-gamma-glutamyl-phosphate reductase: AU38_20240.
4. N-Acetyl-L-glutamate 5-semialdehyde => N-Acetylornithine. N-Acetylornithine + 2-Oxoglutarate <=> N-Acetyl-L-glutamate 5-semialdehyde + L-Glutamate (R02283, EC 2.6.1.11). Catalysed by acetylornithine/N-succinyldiaminopimelate aminotransferase: argD (AU38_16815).
5. N-Acetylornithine => L-Ornithine. N-Acetylornithine + H2O <=> Acetate + L-Ornithine (R00669, EC 3.5.1.16). Catalysed by acetylornithine deacetylase: AU38_20235.

Reaction sequence 4
1. 3-Methyl-2-oxobutanoic acid + Acetyl-CoA => alpha-Isopropylmalate. alpha-Isopropylmalate + CoA <=> Acetyl-CoA + 3-Methyl-2-oxobutanoic acid + H2O (R01213, EC 2.3.3.13). Catalysed by 2-isopropylmalate synthase: AU38_00570.
2. alpha-Isopropylmalate => (2R,3S)-3-Isopropylmalate. alpha-Isopropylmalate <=> 2-Isopropylmaleate + H2O (R03968, EC 4.2.1.33). Catalysed by 3-isopropylmalate/(R)-2-methylmalate dehydratase large subunit: AU38_00560, AU38_01590; 3-isopropylmalate/(R)-2-methylmalate dehydratase small subunit: leuD (AU38_00555), AU38_01595. Then: (2R,3S)-3-Isopropylmalate <=> 2-Isopropylmaleate + H2O (R04001, EC 4.2.1.33). Catalysed by 3-isopropylmalate/(R)-2-methylmalate dehydratase large subunit: AU38_00560, AU38_01590; 3-isopropylmalate/(R)-2-methylmalate dehydratase small subunit: leuD, AU38_01595.
3. (2R,3S)-3-Isopropylmalate => 4-Methyl-2-oxopentanoate. (2R,3S)-3-Isopropylmalate + NAD+ <=> (2S)-2-Isopropyl-3-oxosuccinate + NADH + H+ (R04426, EC 1.1.1.85). Catalysed by 3-isopropylmalate dehydrogenase: AU38_00565. Then: 4-Methyl-2-oxopentanoate + CO2 <=> (2S)-2-Isopropyl-3-oxosuccinate (R01652). Non-enzymatic.

Reaction sequence 5
1. Pyruvate + Thiamin diphosphate => 2-(alpha-Hydroxyethyl)thiamine diphosphate. Pyruvate + Thiamin diphosphate <=> 2-(alpha-Hydroxyethyl)thiamine diphosphate + CO2 (R00014, EC 1.2.4.1, 2.2.1.6). Catalysed by pyruvate dehydrogenase E1 component: aceE (AU38_00770); acetolactate synthase I/II/III large subunit: AU38_00580, AU38_18440, AU38_19135; acetolactate synthase I/III small subunit: ilvH, AU38_18435; acetolactate synthase II small subunit: ilvM.
2. 2-(alpha-Hydroxyethyl)thiamine diphosphate + Enzyme N6-(lipoyl)lysine <=> [Dihydrolipoyllysine-residue acetyltransferase] S-acetyldihydrolipoyllysine + Thiamin diphosphate (R03270, EC 1.2.4.1). Catalysed by pyruvate dehydrogenase E1 component: aceE.
3. [Dihydrolipoyllysine-residue acetyltransferase] S-acetyldihydrolipoyllysine => Acetyl-CoA + Enzyme N6-(dihydrolipoyl)lysine. Acetyl-CoA + Enzyme N6-(dihydrolipoyl)lysine <=> CoA + [Dihydrolipoyllysine-residue acetyltransferase] S-acetyldihydrolipoyllysine (R02569, EC 2.3.1.12). Catalysed by pyruvate dehydrogenase E2 component (dihydrolipoyllysine-residue acetyltransferase): aceF (AU38_00775).
  Alternative to steps 1-3: Pyruvate => Acetyl-CoA. Pyruvate + CoA + NAD+ <=> Acetyl-CoA + CO2 + NADH + H+ (R00209, EC 1.2.1.104). Catalysed by pyruvate dehydrogenase E1 component: aceE; dihydrolipoyl dehydrogenase: AU38_00780; pyruvate dehydrogenase E2 component (dihydrolipoyllysine-residue acetyltransferase): aceF. Alternatively: 2 Reduced ferredoxin + Acetyl-CoA + CO2 + 2 H+ <=> 2 Oxidized ferredoxin + Pyruvate + CoA (R01196, EC 1.2.7.1). Catalysed by pyruvate-ferredoxin/flavodoxin oxidoreductase: AU38_07235. Alternatively: Pyruvate + CoA + Oxidized flavodoxin <=> Acetyl-CoA + CO2 + Reduced flavodoxin (R10866, EC 1.2.8.1). Catalysed by pyruvate-ferredoxin/flavodoxin oxidoreductase: AU38_07235.
4. Enzyme N6-(dihydrolipoyl)lysine => Enzyme N6-(lipoyl)lysine. Enzyme N6-(dihydrolipoyl)lysine + NAD+ <=> Enzyme N6-(lipoyl)lysine + NADH + H+ (R07618, EC 1.8.1.4). Catalysed by dihydrolipoyl dehydrogenase: AU38_00780.

Reaction sequence 6 (genes listed for only part of it)
1. Pyruvate => (R)-2-Methylmalate. Reaction R07399. No gene is listed for this step.
2. (R)-2-Methylmalate => 2-Methylmaleate. (R)-2-Methylmalate <=> 2-Methylmaleate + H2O (R03896, EC 4.2.1.35). Catalysed by 3-isopropylmalate/(R)-2-methylmalate dehydratase large subunit: AU38_00560, AU38_01590; 3-isopropylmalate/(R)-2-methylmalate dehydratase small subunit: leuD, AU38_01595.
3. 2-Methylmaleate => D-erythro-3-Methylmalate. 2-Methylmaleate + H2O <=> D-erythro-3-Methylmalate (R03898, EC 4.2.1.35). Catalysed by 3-isopropylmalate/(R)-2-methylmalate dehydratase large subunit: AU38_00560, AU38_01590; 3-isopropylmalate/(R)-2-methylmalate dehydratase small subunit: leuD, AU38_01595.
4. D-erythro-3-Methylmalate => 2-Oxobutanoate. 2-Oxobutanoate + CO2 + NADH + H+ <=> D-erythro-3-Methylmalate + NAD+ (R00994, EC 1.1.1.85). Catalysed by 3-isopropylmalate dehydrogenase: AU38_00565.

Further reactions
  L-Aspartate => 4-Phospho-L-aspartate. ATP + L-Aspartate <=> ADP + 4-Phospho-L-aspartate (R00480, EC 2.7.2.4). Catalysed by aspartate kinase: AU38_20630.
  4-Phospho-L-aspartate => L-Aspartate 4-semialdehyde. L-Aspartate 4-semialdehyde + Orthophosphate + NADP+ <=> 4-Phospho-L-aspartate + NADPH + H+ (R02291, EC 1.2.1.11). Catalysed by aspartate-semialdehyde dehydrogenase: AU38_17160.
  2-Oxoglutarate <=> L-Glutamate. L-Alanine + 2-Oxoglutarate <=> Pyruvate + L-Glutamate (R00258, EC 2.6.1.2). Catalysed by alanine-synthesizing transaminase: AU38_11695.
  Links 2-Oxoglutarate + L-Phenylalanine and L-Glutamate + Phenylpyruvate. L-Phenylalanine + 2-Oxoglutarate <=> Phenylpyruvate + L-Glutamate (R00694, EC 2.6.1.1). Catalysed by aspartate aminotransferase: AU38_04675.
  Links 2-Oxoglutarate + L-Tyrosine and L-Glutamate + 3-(4-Hydroxyphenyl)pyruvate. L-Tyrosine + 2-Oxoglutarate <=> 3-(4-Hydroxyphenyl)pyruvate + L-Glutamate (R00734, EC 2.6.1.1). Catalysed by aspartate aminotransferase: AU38_04675.
  2-Oxoglutarate => Succinyl-CoA. 2-Oxoglutarate + CoA + NAD+ <=> Succinyl-CoA + CO2 + NADH + H+ (R08549, EC 1.2.1.105). Catalysed by 2-oxoglutarate dehydrogenase E1 component: AU38_03535; dihydrolipoyl dehydrogenase: AU38_00780; 2-oxoglutarate dehydrogenase E2 component (dihydrolipoamide succinyltransferase): AU38_03540.
  2-Oxoadipate => Glutaryl-CoA. 2-Oxoadipate + CoA + NAD+ <=> Glutaryl-CoA + CO2 + NADH + H+ (R01933, EC 1.2.1.-). Catalysed by dihydrolipoyl dehydrogenase: AU38_00780; 2-oxoglutarate dehydrogenase E2 component (dihydrolipoamide succinyltransferase): AU38_03540.
  3-Methyl-2-oxobutanoic acid => 2-Methylpropanoyl-CoA. 3-Methyl-2-oxobutanoic acid + CoA + NAD+ <=> 2-Methylpropanoyl-CoA + CO2 + NADH + H+ (R01210, EC 1.2.1.25). Catalysed by dihydrolipoyl dehydrogenase: AU38_00780.
  2-Oxobutanoate <=> (S)-2-Aminobutanoate. (S)-2-Aminobutanoate + 2-Oxoglutarate <=> 2-Oxobutanoate + L-Glutamate (R10991, EC 2.6.1.42). Catalysed by branched-chain amino acid aminotransferase: AU38_19145.
  (S)-3-Methyl-2-oxopentanoic acid => (S)-2-Methylbutanoyl-CoA. (S)-3-Methyl-2-oxopentanoic acid + CoA + NAD+ <=> (S)-2-Methylbutanoyl-CoA + CO2 + NADH + H+ (R03171, EC 1.2.1.25). Catalysed by dihydrolipoyl dehydrogenase: AU38_00780.
  Oxaloacetate <=> L-Aspartate. L-Aspartate + 2-Oxoglutarate <=> Oxaloacetate + L-Glutamate (R00355, EC 2.6.1.1). Catalysed by aspartate aminotransferase: AU38_04675.
  alpha-Isopropylmalate => (2R,3S)-3-Isopropylmalate. (2R,3S)-3-Isopropylmalate <=> alpha-Isopropylmalate (R10170, EC 4.2.1.33). Catalysed by 3-isopropylmalate/(R)-2-methylmalate dehydratase large subunit: AU38_00560, AU38_01590; 3-isopropylmalate/(R)-2-methylmalate dehydratase small subunit: leuD, AU38_01595.
  (2R,3S)-3-Isopropylmalate => 4-Methyl-2-oxopentanoate. (2R,3S)-3-Isopropylmalate + NAD+ <=> 4-Methyl-2-oxopentanoate + CO2 + NADH + H+ (R10052, EC 1.1.1.85). Catalysed by 3-isopropylmalate dehydrogenase: AU38_00565.
  4-Methyl-2-oxopentanoate <=> L-Leucine. L-Leucine + 2-Oxoglutarate <=> 4-Methyl-2-oxopentanoate + L-Glutamate (R01090, EC 2.6.1.42). Catalysed by branched-chain amino acid aminotransferase: AU38_19145.
  4-Methyl-2-oxopentanoate => 3-Methylbutanoyl-CoA. 4-Methyl-2-oxopentanoate + CoA + NAD+ <=> 3-Methylbutanoyl-CoA + CO2 + NADH + H+ (R01651, EC 1.2.1.25). Catalysed by dihydrolipoyl dehydrogenase: AU38_00780.
  2-(2'-Methylthio)ethylmalic acid <=> 3-(2'-Methylthio)ethylmalic acid (R08620, EC 4.2.1.170). Catalysed by 3-isopropylmalate/(R)-2-methylmalate dehydratase large subunit: AU38_00560, AU38_01590.
  Links 2-Oxo-5-methylthiopentanoic acid and Homomethionine. 2-Oxo-5-methylthiopentanoic acid + L-Amino acid <=> Homomethionine + 2-Oxo acid (R08622, EC 2.6.1.-). Catalysed by branched-chain amino acid aminotransferase: AU38_19145.
  2-(3'-Methylthio)propylmalic acid <=> 3-(3'-Methylthio)propylmalic acid (R08624, EC 4.2.1.170). Catalysed by 3-isopropylmalate/(R)-2-methylmalate dehydratase large subunit: AU38_00560, AU38_01590.
  Links 2-Oxo-6-methylthiohexanoic acid and Dihomomethionine. 2-Oxo-6-methylthiohexanoic acid + L-Amino acid <=> Dihomomethionine + 2-Oxo acid (R08626, EC 2.6.1.-). Catalysed by branched-chain amino acid aminotransferase: AU38_19145.
  2-(4'-Methylthio)butylmalic acid <=> 3-(4'-Methylthio)butylmalic acid (R08628, EC 4.2.1.170). Catalysed by 3-isopropylmalate/(R)-2-methylmalate dehydratase large subunit: AU38_00560, AU38_01590.
  2-(5'-Methylthio)pentylmalic acid <=> 3-(5'-Methylthio)pentylmalic acid (R08634, EC 4.2.1.170). Catalysed by 3-isopropylmalate/(R)-2-methylmalate dehydratase large subunit: AU38_00560, AU38_01590.
  2-(6'-Methylthio)hexylmalic acid <=> 3-(6'-Methylthio)hexylmalic acid (R08641, EC 4.2.1.170). Catalysed by 3-isopropylmalate/(R)-2-methylmalate dehydratase large subunit: AU38_00560, AU38_01590.
  2-(7'-Methylthio)heptylmalic acid <=> 3-(7'-Methylthio)heptylmalic acid (R08645, EC 4.2.1.170). Catalysed by 3-isopropylmalate/(R)-2-methylmalate dehydratase large subunit: AU38_00560, AU38_01590.

This pathway is 2-Oxocarboxylic acid metabolism - Salmonella enterica subsp. enterica serovar Enteritidis EC20090135.
KEGG pathway sena01210
Class: Pathway map

Modules complete in this genome
  Valine/isoleucine biosynthesis, pyruvate => valine / 2-oxobutanoate => isoleucine (M00019)
  Ornithine biosynthesis, glutamate => ornithine (M00028)
  Citrate cycle, first carbon oxidation, oxaloacetate => 2-oxoglutarate (M00010)
  Citrate cycle, second carbon oxidation, 2-oxoglutarate => oxaloacetate (M00011)
  Leucine biosynthesis, 2-oxoisovalerate => 2-oxoisocaproate (M00432)
  Pyruvate oxidation, pyruvate => acetyl-CoA (M00307)
